# Base excision repair - Agrobacterium sp. RAC06
KEGG pathway agc03410
Organism: Agrobacterium sp. RAC06 (Prokaryotes > Bacteria > Alphaproteobacteria > Agrobacterium)
The steps and any description are KEGG's general ones. This genome's genes are matched to them by orthology.
Class: Genetic Information Processing > Replication and repair

## Genes
  nth (BSY240_3844): endonuclease III [K10773; EC 3.2.2.-, 4.2.99.18]
  ung (BSY240_4091): uracil-DNA glycosylase [K03648; EC 3.2.2.27]
  mutY (BSY240_1612): A/G-specific adenine glycosylase [K03575; EC 3.2.2.31]
  mutM (BSY240_2449): DNA-formamidopyrimidine glycosylase [K10563; EC 3.2.2.23, 4.2.99.18]
  BSY240_3228: hhH-GPD superbase excision DNA repair family protein [K01247; EC 3.2.2.21]
  BSY240_1841: methyladenine glycosylase family protein [K01246; EC 3.2.2.20]
  BSY240_1356: uracil-DNA glycosylase, 4 family protein [K21929; EC 3.2.2.27]
  BSY240_4409: putative DNA metabolism protein [K21929; EC 3.2.2.27]
  BSY240_2944: exodeoxyribonuclease III family protein [K01142; EC 3.1.11.2]
  xth (BSY240_881): exodeoxyribonuclease III [K01142; EC 3.1.11.2]
  polA (BSY240_2659): DNA polymerase I [K02335; EC 2.7.7.7]
  recJ (BSY240_786): single-stranded-DNA-specific exonuclease RecJ [K07462; EC 3.1.-.-]
  ligA (BSY240_216): DNA ligase, NAD-dependent [K01972; EC 6.5.1.2]
